O-glycan degradation in Akkermansia muciniphila ATCC BAA 835
Subsystem of AGORA2 Akkermansia muciniphila ATCC BAA 835, a genome-scale metabolic model of Akkermansia muciniphila ATCC BAA 835, version 2.01. It holds 15 reactions.

1. Beta-galactosidase, mucin-type O-glycans, extracellular, periplasmatic
   F1alpha + Water => Core 6 + D-Galactose  (periplasm)

2. N-acetylglucosaminidase, mucin-type O-glycans, extracellular, periplasmatic
   Core 6 + Water => Tn antigen + N-acetyl-D-glucosamine  (periplasm)

3. N-acetylgalactosaminidase, mucin-type O-glycans, extracellular, periplasmatic
   Tn antigen + Water => protein-linked serine or threonine residue (O-glycosylation site) + N-acetyl-D-galactosamine  (periplasm)

4. Beta-galactosidase, mucin-type O-glycans, extracellular, periplasmatic
   Core 8 + Water => Tn antigen + D-Galactose  (periplasm)

5. N-acetylgalactosaminidase, mucin-type O-glycans, extracellular, periplasmatic
   Core 5 + Water => Tn antigen + N-acetyl-D-galactosamine  (periplasm)

6. N-acetylgalactosaminidase, mucin-type O-glycans, extracellular, periplasmatic
   Core 7 + Water => Tn antigen + N-acetyl-D-galactosamine  (periplasm)

7. N-acetylglucosaminidase, mucin-type O-glycans, extracellular, periplasmatic
   GlcNAc-alpha-1,4-Core 2 + Water => N-acetyl-D-glucosamine + Core 2  (periplasm)

8. N-acetylglucosaminidase, mucin-type O-glycans, extracellular, periplasmatic
   Core 2 + Water => T antigen (core 1) + N-acetyl-D-glucosamine  (periplasm)

9. Beta-galactosidase, mucin-type O-glycans, extracellular, periplasmatic
   T antigen (core 1) + Water => Tn antigen + D-Galactose  (periplasm)

10. N-acetylglucosaminidase, mucin-type O-glycans, extracellular, periplasmatic
   GlcNAc-alpha-1,4-Core 1 + Water => T antigen (core 1) + N-acetyl-D-glucosamine  (periplasm)

11. N-acetylglucosaminidase, mucin-type O-glycans, extracellular, periplasmatic
   Core 4 + Water => N-acetyl-D-glucosamine + Core 3  (periplasm)

12. N-acetylglucosaminidase, mucin-type O-glycans, extracellular, periplasmatic
   Core 3 + Water => Tn antigen + N-acetyl-D-glucosamine  (periplasm)

13. Sialidase, mucin-type O-glycans, extracellular, periplasmatic
   Water + sialyl-Tn antigen => Tn antigen + N-acetylneuraminate  (periplasm)

14. Sialidase, mucin-type O-glycans, extracellular, periplasmatic
   disialyl-T antigen + Water => N-acetylneuraminate + sialyl-T antigen  (periplasm)

15. Sialidase, mucin-type O-glycans, extracellular, periplasmatic
   Water + sialyl-T antigen => T antigen (core 1) + N-acetylneuraminate  (periplasm)